A KEGG organism pathway
Organism: Rhodococcus sp. P1Y (Prokaryotes > Bacteria > Actinomycetota > Rhodococcus)
Projected from a reference pathway through KEGG orthologs, so not all of it need apply to this organism.

Reaction sequence 1
(1) Propanoyl-CoA => (S)-Methylmalonyl-CoA. ATP + Propanoyl-CoA + HCO3- <=> ADP + Orthophosphate + (S)-Methylmalonyl-CoA (R01859, EC 6.4.1.3). Catalysed by acetyl-CoA/propionyl-CoA/long-chain acyl-CoA carboxylase, biotin carboxylase, biotin carboxyl carrier protein: D8W71_01540, D8W71_13765; acetyl-CoA/propionyl-CoA carboxylase carboxyl transferase subunit: D8W71_19335; propionyl-CoA/long-chain acyl-CoA carboxylase carboxyl transferase subunit: D8W71_13830; acyl-CoA carboxylase epsilon subunit: D8W71_13825.
(2) (S)-Methylmalonyl-CoA <=> (R)-Methylmalonyl-CoA. (R)-Methylmalonyl-CoA <=> (S)-Methylmalonyl-CoA (R02765, EC 5.1.99.1). Catalysed by methylmalonyl-CoA/ethylmalonyl-CoA epimerase: D8W71_11290, D8W71_11360, mce (D8W71_21455).
(3) (R)-Methylmalonyl-CoA <=> Succinyl-CoA (R00833, EC 5.4.99.2). Catalysed by methylmalonyl-CoA mutase: mutA (D8W71_16825), D8W71_16830.

Reaction sequence 2 (genes listed for only part of it)
(1) L-Leucine <=> 4-Methyl-2-oxopentanoate. L-Leucine + 2-Oxoglutarate <=> 4-Methyl-2-oxopentanoate + L-Glutamate (R01090, EC 2.6.1.42). Catalysed by branched-chain amino acid aminotransferase: D8W71_02970, D8W71_19010.
(2) 4-Methyl-2-oxopentanoate + Enzyme N6-(lipoyl)lysine => [Dihydrolipoyllysine-residue (2-methylpropanoyl)transferase] S-(3-methylbutanoyl)dihydrolipoyllysine. 4-Methyl-2-oxopentanoate + Thiamin diphosphate <=> 3-Methyl-1-hydroxybutyl-ThPP + CO2 (R07601, EC 1.2.4.4). Catalysed by 2-oxoisovalerate dehydrogenase E1 component subunit alpha: pdhA (D8W71_01380); 2-oxoisovalerate dehydrogenase E1 component subunit beta: D8W71_01375; 2-oxoisovalerate dehydrogenase E1 component: D8W71_08755. Then: 3-Methyl-1-hydroxybutyl-ThPP + Enzyme N6-(lipoyl)lysine <=> [Dihydrolipoyllysine-residue (2-methylpropanoyl)transferase] S-(3-methylbutanoyl)dihydrolipoyllysine + Thiamin diphosphate (R07602, EC 1.2.4.4). Catalysed by 2-oxoisovalerate dehydrogenase E1 component subunit alpha: pdhA; 2-oxoisovalerate dehydrogenase E1 component subunit beta: D8W71_01375; 2-oxoisovalerate dehydrogenase E1 component: D8W71_08755.
(3) [Dihydrolipoyllysine-residue (2-methylpropanoyl)transferase] S-(3-methylbutanoyl)dihydrolipoyllysine => 3-Methylbutanoyl-CoA + Enzyme N6-(dihydrolipoyl)lysine. 3-Methylbutanoyl-CoA + Enzyme N6-(dihydrolipoyl)lysine <=> CoA + [Dihydrolipoyllysine-residue (2-methylpropanoyl)transferase] S-(3-methylbutanoyl)dihydrolipoyllysine (R04097, EC 2.3.1.168). Catalysed by 2-oxoisovalerate dehydrogenase E2 component (dihydrolipoyl transacylase): D8W71_01370.
(4) Enzyme N6-(dihydrolipoyl)lysine => Enzyme N6-(lipoyl)lysine. Enzyme N6-(dihydrolipoyl)lysine + NAD+ <=> Enzyme N6-(lipoyl)lysine + NADH + H+ (R07618, EC 1.8.1.4). Catalysed by dihydrolipoyl dehydrogenase: lpdA (D8W71_01365), lpdA (D8W71_20700), lpdA (D8W71_25670).
(5) From the product of step 3: 3-Methylbutanoyl-CoA => 3-Methylcrotonyl-CoA. 3-Methylbutanoyl-CoA + FAD <=> 3-Methylcrotonyl-CoA + FADH2 (R04095, EC 1.3.8.7). Catalysed by acyl-CoA dehydrogenase: D8W71_00475, D8W71_01460, D8W71_07340, D8W71_08240, D8W71_14295, D8W71_15275, D8W71_24520, D8W71_26610, D8W71_26685.
(6) 3-Methylcrotonyl-CoA => 3-Methylglutaconyl-CoA. ATP + 3-Methylcrotonyl-CoA + HCO3- <=> ADP + Orthophosphate + 3-Methylglutaconyl-CoA (R04138, EC 6.4.1.4). Catalysed by 3-methylcrotonyl-CoA carboxylase alpha subunit: D8W71_11530; 3-methylcrotonyl-CoA carboxylase beta subunit: D8W71_01545, D8W71_11535.
(7) 3-Methylglutaconyl-CoA <=> (S)-3-Hydroxy-3-methylglutaryl-CoA. Reaction R02085. No gene is listed for this step.
(8) (S)-3-Hydroxy-3-methylglutaryl-CoA => Acetoacetate. (S)-3-Hydroxy-3-methylglutaryl-CoA <=> Acetyl-CoA + Acetoacetate (R01360, EC 4.1.3.4). Catalysed by hydroxymethylglutaryl-CoA lyase: D8W71_08495, D8W71_10400.

Further reactions
- L-Leucine <=> 4-Methyl-2-oxopentanoate. L-Leucine + H2O + NAD+ <=> 4-Methyl-2-oxopentanoate + Ammonia + NADH + H+ (R01088, EC 1.4.1.9). Catalysed by leucine dehydrogenase: D8W71_07730.
- 3-Methyl-2-oxobutanoic acid + Thiamin diphosphate => 2-Methyl-1-hydroxypropyl-ThPP. 3-Methyl-2-oxobutanoic acid + Thiamin diphosphate <=> 2-Methyl-1-hydroxypropyl-ThPP + CO2 (R07599, EC 1.2.4.4). Catalysed by 2-oxoisovalerate dehydrogenase E1 component subunit alpha: pdhA; 2-oxoisovalerate dehydrogenase E1 component subunit beta: D8W71_01375; 2-oxoisovalerate dehydrogenase E1 component: D8W71_08755.
- 2-Methyl-1-hydroxypropyl-ThPP + Enzyme N6-(lipoyl)lysine <=> [Dihydrolipoyllysine-residue (2-methylpropanoyl)transferase] S-(2-methylpropanoyl)dihydrolipoyllysine + Thiamin diphosphate (R07600, EC 1.2.4.4). Catalysed by 2-oxoisovalerate dehydrogenase E1 component subunit alpha: pdhA; 2-oxoisovalerate dehydrogenase E1 component subunit beta: D8W71_01375; 2-oxoisovalerate dehydrogenase E1 component: D8W71_08755.
- (S)-3-Methyl-2-oxopentanoic acid + Thiamin diphosphate => 2-Methyl-1-hydroxybutyl-ThPP. (S)-3-Methyl-2-oxopentanoic acid + Thiamin diphosphate <=> 2-Methyl-1-hydroxybutyl-ThPP + CO2 (R07603, EC 1.2.4.4). Catalysed by 2-oxoisovalerate dehydrogenase E1 component subunit alpha: pdhA; 2-oxoisovalerate dehydrogenase E1 component subunit beta: D8W71_01375; 2-oxoisovalerate dehydrogenase E1 component: D8W71_08755.
- Enzyme N6-(lipoyl)lysine + 2-Methyl-1-hydroxybutyl-ThPP => [Dihydrolipoyllysine-residue (2-methylpropanoyl)transferase] S-(2-methylbutanoyl)dihydrolipoyllysine + Thiamin diphosphate. 2-Methyl-1-hydroxybutyl-ThPP + Enzyme N6-(lipoyl)lysine <=> [Dihydrolipoyllysine-residue (2-methylpropanoyl)transferase] S-(2-methylbutanoyl)dihydrolipoyllysine + Thiamin diphosphate (R07604, EC 1.2.4.4). Catalysed by 2-oxoisovalerate dehydrogenase E1 component subunit alpha: pdhA; 2-oxoisovalerate dehydrogenase E1 component subunit beta: D8W71_01375; 2-oxoisovalerate dehydrogenase E1 component: D8W71_08755.
- [Dihydrolipoyllysine-residue (2-methylpropanoyl)transferase] S-(2-methylbutanoyl)dihydrolipoyllysine => (S)-2-Methylbutanoyl-CoA + Enzyme N6-(dihydrolipoyl)lysine. (S)-2-Methylbutanoyl-CoA + Enzyme N6-(dihydrolipoyl)lysine <=> CoA + [Dihydrolipoyllysine-residue (2-methylpropanoyl)transferase] S-(2-methylbutanoyl)dihydrolipoyllysine (R03174, EC 2.3.1.168). Catalysed by 2-oxoisovalerate dehydrogenase E2 component (dihydrolipoyl transacylase): D8W71_01370.
- (S)-2-Methylbutanoyl-CoA => 2-Methylbut-2-enoyl-CoA. (S)-2-Methylbutanoyl-CoA + Acceptor <=> 2-Methylbut-2-enoyl-CoA + Reduced acceptor (R03172, EC 1.3.8.5, 1.3.8.7). Catalysed by acyl-CoA dehydrogenase: D8W71_00475, D8W71_01460, D8W71_07340, D8W71_08240, D8W71_14295, D8W71_15275, D8W71_24520, D8W71_26610, D8W71_26685; short-chain 2-methylacyl-CoA dehydrogenase: D8W71_11525.
- 2-Methylbut-2-enoyl-CoA => (2S,3S)-3-Hydroxy-2-methylbutanoyl-CoA. (2S,3S)-3-Hydroxy-2-methylbutanoyl-CoA <=> 2-Methylbut-2-enoyl-CoA + H2O (R04204, EC 4.2.1.17). Catalysed by enoyl-CoA hydratase: D8W71_14555; 3-hydroxyacyl-CoA dehydrogenase / enoyl-CoA hydratase / 3-hydroxybutyryl-CoA epimerase: D8W71_01025.
- (2S,3S)-3-Hydroxy-2-methylbutanoyl-CoA <=> 2-Methylacetoacetyl-CoA. (2S,3S)-3-Hydroxy-2-methylbutanoyl-CoA + NAD+ <=> 2-Methylacetoacetyl-CoA + NADH + H+ (R04203, EC 1.1.1.35). Catalysed by 3-hydroxyacyl-CoA dehydrogenase / enoyl-CoA hydratase / 3-hydroxybutyryl-CoA epimerase: D8W71_01025.
- 2-Methylacetoacetyl-CoA => Propanoyl-CoA + Acetyl-CoA. Propanoyl-CoA + Acetyl-CoA <=> CoA + 2-Methylacetoacetyl-CoA (R00927, EC 2.3.1.16). Catalysed by acetyl-CoA acyltransferase: D8W71_04685, D8W71_08005, D8W71_16105, D8W71_26710, D8W71_26840.
- Acetyl-CoA <=> Acetoacetyl-CoA. 2 Acetyl-CoA <=> CoA + Acetoacetyl-CoA (R00238, EC 2.3.1.16, 2.3.1.9). Catalysed by acetyl-CoA C-acetyltransferase: D8W71_01030, D8W71_01675, D8W71_03010, D8W71_05975, D8W71_07960, D8W71_08005, D8W71_11350, D8W71_11545, D8W71_12490, D8W71_20025, D8W71_20955, D8W71_21145, D8W71_21450, D8W71_24640, D8W71_26710, D8W71_26825, D8W71_26840; acetyl-CoA acyltransferase: D8W71_04685, D8W71_08005, D8W71_16105, D8W71_26710, D8W71_26840.
- [Dihydrolipoyllysine-residue (2-methylpropanoyl)transferase] S-(2-methylpropanoyl)dihydrolipoyllysine => 2-Methylpropanoyl-CoA + Enzyme N6-(dihydrolipoyl)lysine. 2-Methylpropanoyl-CoA + Enzyme N6-(dihydrolipoyl)lysine <=> CoA + [Dihydrolipoyllysine-residue (2-methylpropanoyl)transferase] S-(2-methylpropanoyl)dihydrolipoyllysine (R02662, EC 2.3.1.168). Catalysed by 2-oxoisovalerate dehydrogenase E2 component (dihydrolipoyl transacylase): D8W71_01370.
- 2-Methylpropanoyl-CoA => 2-Methylprop-2-enoyl-CoA. 2-Methylpropanoyl-CoA + Acceptor <=> 2-Methylprop-2-enoyl-CoA + Reduced acceptor (R02661, EC 1.3.8.5, 1.3.8.7). Catalysed by acyl-CoA dehydrogenase: D8W71_00475, D8W71_01460, D8W71_07340, D8W71_08240, D8W71_14295, D8W71_15275, D8W71_24520, D8W71_26610, D8W71_26685; short-chain 2-methylacyl-CoA dehydrogenase: D8W71_11525.
- 2-Methylprop-2-enoyl-CoA => (S)-3-Hydroxyisobutyryl-CoA. 2-Methylprop-2-enoyl-CoA + H2O <=> (S)-3-Hydroxyisobutyryl-CoA (R04224, EC 4.2.1.17). Catalysed by enoyl-CoA hydratase: D8W71_14555; 3-hydroxyacyl-CoA dehydrogenase / enoyl-CoA hydratase / 3-hydroxybutyryl-CoA epimerase: D8W71_01025.
- (S)-3-Hydroxyisobutyrate <=> (S)-Methylmalonate semialdehyde. (S)-3-Hydroxyisobutyrate + NAD+ <=> (S)-Methylmalonate semialdehyde + NADH + H+ (R05066, EC 1.1.1.31). Catalysed by 3-hydroxyisobutyrate dehydrogenase: mmsB (D8W71_23045).
- (S)-Methylmalonate semialdehyde => Methylmalonate. (S)-Methylmalonate semialdehyde + NAD+ + H2O <=> Methylmalonate + NADH + H+ (R03869, EC 1.2.1.3). Catalysed by aldehyde dehydrogenase (NAD+): D8W71_05890, D8W71_20875, D8W71_21030, D8W71_21210, D8W71_26510.
- 3-Methylcrotonyl-CoA <=> 3-Hydroxyisovaleryl-CoA. 3-Hydroxyisovaleryl-CoA <=> 3-Methylcrotonyl-CoA + H2O (R04137, EC 4.2.1.17). Catalysed by enoyl-CoA hydratase: D8W71_14555; 3-hydroxyacyl-CoA dehydrogenase / enoyl-CoA hydratase / 3-hydroxybutyryl-CoA epimerase: D8W71_01025.
- Acetoacetate <=> Acetoacetyl-CoA. Succinyl-CoA + Acetoacetate <=> Succinate + Acetoacetyl-CoA (R00410, EC 2.8.3.5). Catalysed by 3-oxoacid CoA-transferase subunit A: D8W71_01310, D8W71_20010; 3-oxoacid CoA-transferase subunit B: D8W71_01305, D8W71_20005.
- Acetoacetate => Acetoacetyl-CoA. ATP + Acetoacetate + CoA <=> AMP + Diphosphate + Acetoacetyl-CoA (R01357, EC 6.2.1.16). Catalysed by acetoacetyl-CoA synthetase: D8W71_12700.
- L-Valine <=> 3-Methyl-2-oxobutanoic acid. L-Valine + 2-Oxoglutarate <=> 3-Methyl-2-oxobutanoic acid + L-Glutamate (R01214, EC 2.6.1.42). Catalysed by branched-chain amino acid aminotransferase: D8W71_02970, D8W71_19010.
- L-Valine <=> 3-Methyl-2-oxobutanoic acid. L-Valine + H2O + NAD+ <=> 3-Methyl-2-oxobutanoic acid + Ammonia + NADH + H+ (R01434, EC 1.4.1.9). Catalysed by leucine dehydrogenase: D8W71_07730.
- 2-Methyl-3-oxopropanoate => Propanoyl-CoA. 2-Methyl-3-oxopropanoate + CoA + NAD+ <=> Propanoyl-CoA + CO2 + NADH + H+ (R00922, EC 1.2.1.27). Catalysed by malonate-semialdehyde dehydrogenase (acetylating) / methylmalonate-semialdehyde dehydrogenase: D8W71_19235, D8W71_23060.
- L-Isoleucine <=> (S)-3-Methyl-2-oxopentanoic acid. L-Isoleucine + 2-Oxoglutarate <=> (S)-3-Methyl-2-oxopentanoic acid + L-Glutamate (R02199, EC 2.6.1.42). Catalysed by branched-chain amino acid aminotransferase: D8W71_02970, D8W71_19010.
- L-3-Aminoisobutanoate <=> (S)-Methylmalonate semialdehyde. L-3-Aminoisobutanoate + 2-Oxoglutarate <=> (S)-Methylmalonate semialdehyde + L-Glutamate (R04188, EC 2.6.1.22). Catalysed by 4-aminobutyrate aminotransferase / (S)-3-amino-2-methylpropionate transaminase / 5-aminovalerate transaminase: gabT (D8W71_07875).

Compounds on the reference map, across all species
Acetyl-CoA; Thiamin diphosphate; Succinyl-CoA; Propanoyl-CoA; L-Leucine; 3-Methyl-2-oxobutanoic acid; Acetoacetate; L-Valine; 4-Methyl-2-oxopentanoate; Acetoacetyl-CoA; 2-Methyl-3-oxopropanoate; (S)-3-Hydroxy-3-methylglutaryl-CoA; L-Isoleucine; 2-Methylpropanoyl-CoA; (S)-3-Methyl-2-oxopentanoic acid; (S)-Methylmalonyl-CoA; (R)-3-Amino-2-methylpropanoate; (R)-Methylmalonyl-CoA; Methylmalonate; 3-Methylbutanoyl-CoA; 3-Methylcrotonyl-CoA; 3-Methylglutaconyl-CoA; L-3-Aminoisobutanoate; 2-Methylacetoacetyl-CoA; 2-Methylbut-2-enoyl-CoA; 2-Methylprop-2-enoyl-CoA; (2S,3S)-3-Hydroxy-2-methylbutanoyl-CoA; Branched chain fatty acid; 3-Hydroxyisovaleryl-CoA; (S)-3-Hydroxyisobutyryl-CoA; (S)-3-Hydroxyisobutyrate; (S)-Methylmalonate semialdehyde; Enzyme N6-(lipoyl)lysine; Enzyme N6-(dihydrolipoyl)lysine; 3-Methyl-1-hydroxybutyl-ThPP; [Dihydrolipoyllysine-residue (2-methylpropanoyl)transferase] S-(3-methylbutanoyl)dihydrolipoyllysine; 2-Methyl-1-hydroxypropyl-ThPP; [Dihydrolipoyllysine-residue (2-methylpropanoyl)transferase] S-(2-methylpropanoyl)dihydrolipoyllysine; 2-Methyl-1-hydroxybutyl-ThPP; [Dihydrolipoyllysine-residue (2-methylpropanoyl)transferase] S-(2-methylbutanoyl)dihydrolipoyllysine; (S)-2-Methylbutanoyl-CoA; 3-Hydroxyisovalerate

This pathway is Valine, leucine and isoleucine degradation - Rhodococcus sp. P1Y.
KEGG pathway rhop00280
Class: Metabolism > Amino acid metabolism

Modules complete in this genome
- Propanoyl-CoA metabolism, propanoyl-CoA => succinyl-CoA (M00741)

Related pathways
- Citrate cycle (TCA cycle); Pyrimidine metabolism; Valine, leucine and isoleucine biosynthesis; Propanoate metabolism; Terpenoid backbone biosynthesis
